Biotin metabolism in Escherichia coli O7 K1 str CE10
Subsystem of AGORA2 Escherichia coli O7 K1 str CE10, a genome-scale metabolic model of Escherichia coli O7 K1 str CE10, version 2.01. It holds 17 reactions and 9 genes.

1. 8-amino-7-oxononanoate synthase, EC 2.3.1.47
   L-alanine + H+ + Pimeloyl-CoA <=> 8-Amino-7-oxononanoate + CO2 + CoA  (cytosol)

2. adenosylmethionine-8-amino-7-oxononanoate transaminase, EC 2.6.1.62
   8-Amino-7-oxononanoate + S-Adenosyl-L-methionine <=> S-Adenosyl-4-methylthio-2-oxobutanoate + 7,8-Diaminononanoate  (cytosol)
   Genes: 1072459.4.807.peg

3. dethiobiotin synthase, EC 6.3.3.3
   ATP + CO2 + 7,8-Diaminononanoate => ADP + Dethiobiotin + 3 H+ + phosphate  (cytosol)
   Genes: 1072459.4.1889.peg or 1072459.4.811.peg

4. Biotin synthase, EC 2.8.1.6
   S-Adenosyl-L-methionine + Dethiobiotin + Sulfur => Biotin + 5-Deoxyadenosine + H+ + L-methionine  (cytosol)
   Genes: 1072459.4.808.peg

5. Biotin sulfoxide reductase, EC 1.-.-.-
   d-biotin d-sulfoxide + H+ + NADH => Biotin + H2O + NAD+  (cytosol)
   Genes: CE10_RS21185

6. Biotin sulfoxide reductase, EC 1.-.-.-
   d-biotin d-sulfoxide + H+ + NADPH => Biotin + H2O + NADP+  (cytosol)
   Genes: CE10_RS21185

7. biotin-carboxyl-carrier-protein:carbon-dioxide ligase (ADP-forming)
   Holocarboxylase (biotin covalent bound to Lys residue of apoC) + ATP + Bicarbonate => ADP + Carboxybiotin-carboxyl-carrier protein + H+ + phosphate  (cytosol)
   Genes: unknown gene and CE10_RS23980 and CE10_RS19580 and CE10_RS19575

8. Malonyl-CoA methyltransferase BioC, EC 2.1.1.197
   S-Adenosyl-L-methionine + Malonyl-CoA => S-Adenosyl-L-homocysteine + Malonyl-CoA methyl ester  (cytosol)

9. Malonyl-CoA condensation catalyzed by FabH
   H+ + Malonyl-[acyl-carrier protein] + Malonyl-CoA methyl ester => 3-ketoglutaryl-ACP methyl ester + CO2 + CoA  (cytosol)

10. 3-ketoacyl-ACP-reductase (FabG)
   3-ketoglutaryl-ACP methyl ester + H+ + NADPH => 3-hydroxyglutaryl-ACP methyl ester + NADP+  (cytosol)

11. 3-hydroxyacyl-ACP-dehydratase (FabZ)
   3-hydroxyglutaryl-ACP methyl ester => Enoylglutaryl-ACP methyl ester + H2O  (cytosol)

12. Enoyl-ACP-reductase (FabI)
   Enoylglutaryl-ACP methyl ester + H+ + NADPH => Glutaryl-ACP methyl ester + NADP+  (cytosol)

13. Glutaryl-ACP condensation catalyzed by FabB or FabF
   Glutaryl-ACP methyl ester + H+ + Malonyl-[acyl-carrier protein] => 3-ketopimeloyl-ACP methyl ester + acyl carrier protein + CO2  (cytosol)

14. 3-ketoacyl-ACP-reductase (FabG)
   3-ketopimeloyl-ACP methyl ester + H+ + NADPH => 3-hydroxypimeloyl-ACP methyl ester + NADP+  (cytosol)

15. 3-hydroxyacyl-ACP-dehydratase (FabZ)
   3-hydroxypimeloyl-ACP methyl ester => Enoylpimeloyl-ACP methyl ester + H2O  (cytosol)

16. Enoyl-ACP-reductase (FabI)
   Enoylpimeloyl-ACP methyl ester + H+ + NADPH => NADP+ + Pimeloyl-ACP methyl ester  (cytosol)

17. Cleavage of ester from pimeloyl-ACP methyl ester (BioH), EC 3.1.1.85
   H2O + Pimeloyl-ACP methyl ester => H+ + methanol + Pimeloyl-ACP  (cytosol)
   Genes: 1072459.4.3985_4.peg